One subsystem of AGORA2 Streptococcus pneumoniae 2061617, a genome-scale metabolic model of Streptococcus pneumoniae 2061617, version 2.01: 18 reactions and 17 genes.

reaction | equation | compartment | EC | gene rule | PMID
2-dehydro-3-deoxy-D-gluconate-6-phosphate | 2-Dehydro-3-deoxy-D-gluconate 6-phosphate <=> Glyceraldehyde 3-phosphate + Pyruvate | cytosol | 4.1.2.14 | 914130.3.363_1.peg | -
2-Deoxy-D-ribose-5-phosphate acetaldehyde-lyase | 2-deoxy-D-ribose 5-phosphate(2-) <=> Acetaldehyde + Glyceraldehyde 3-phosphate | cytosol | 4.1.2.4 | AMCSP02_RS07220 | -
Transketolase | alpha-D-Ribose 5-phosphate + D-xylulose 5-phosphate(2-) <=> Glyceraldehyde 3-phosphate + Sedoheptulose 7-phosphate | cytosol | 2.2.1.1 | 914130.3.1996_43.peg or 914130.3.1997_44.peg or 914130.3.41_42.peg | -
Transketolase | D-Erythrose 4-phosphate + D-xylulose 5-phosphate(2-) <=> D-Fructose 6-phosphate + Glyceraldehyde 3-phosphate | cytosol | 2.2.1.1 | 914130.3.1996_43.peg or 914130.3.1997_44.peg or 914130.3.41_42.peg | -
ATPSedoheptulose 7-phosphate 1-phosphotransferase | ATP + Sedoheptulose 7-phosphate => ADP + H+ + Sedoheptulose 1,7-bisphosphate | cytosol | 2.7.1.11 | AMCSP02_RS07480 | -
Sedoheptulose 1,7-bisphosphate D-glyceraldehyde-3-phosphate-lyase | Sedoheptulose 1,7-bisphosphate <=> Dihydroxyacetone phosphate + D-Erythrose 4-phosphate | cytosol | 4.1.2.13 | AMCSP02_RS06215 | -
beta-D-Glucose-6-phosphateNADP+ 1-oxoreductase | beta-D-glucose 6-phosphate + NADP+ <=> 6-phospho-D-glucono-1,5-lactone + H+ + NADPH | cytosol | 1.1.1.49 | 914130.3.1225_46.peg | -
6-Phosphogluconolactonase | 6-phospho-D-glucono-1,5-lactone + H2O => 6-Phospho-D-gluconate + H+ | cytosol | 3.1.1.31 | 914130.3.1420_32.peg | -
Phosphogluconate Dehydrogenase | 6-Phospho-D-gluconate + NADP+ => CO2 + NADPH + D-ribulose 5-phosphate(2-) | cytosol | 1.1.1.351, 1.1.1.44 | 914130.3.421_18.peg | -
Ribulose 5-Phosphate 3-Epimerase | D-ribulose 5-phosphate(2-) <=> D-xylulose 5-phosphate(2-) | cytosol | 5.1.3.1 | AMCSP02_RS12405 | -
Ribose-5-Phosphate Isomerase | alpha-D-Ribose 5-phosphate <=> D-ribulose 5-phosphate(2-) | cytosol | 5.3.1.6 | AMCSP02_RS07150 | -
glucose 6-phosphate dehydrogenase | D-Glucose 6-phosphate + NADP+ => 6-phospho-D-glucono-1,5-lactone + H+ + NADPH | cytosol | - | 914130.3.1225_46.peg | -
Phosphopentomutase | alpha-D-Ribose 1-phosphate <=> alpha-D-Ribose 5-phosphate | cytosol | 5.4.2.-, 5.4.2.2, 5.4.2.7 | AMCSP02_RS07155 | -
Phosphoribosylpyrophosphate Synthetase | ATP + alpha-D-Ribose 5-phosphate <=> AMP + H+ + 5-Phospho-alpha-D-ribose 1-diphosphate | cytosol | 2.7.6.1 | AMCSP02_RS08520 or AMCSP02_RS03720 or AMCSP02_RS13515 | -
L-ribulokinase (L-ribulose) | ATP + L-Ribulose => ADP + H+ + L-Ribulose 5-phosphate | cytosol | 2.7.1.16 | - | -
Xylitol Dehydrogenase (D-Xyulose-Forming) | NAD+ + xylitol <=> H+ + NADH + D-xylulose | cytosol | 1.1.1.9 | AMCSP02_RS09205 | -
Xylulokinase | ATP + D-xylulose => ADP + H+ + D-xylulose 5-phosphate(2-) | cytosol | 2.7.1.17 | - | -
2-Deoxy-D-Ribose 1-Phosphate 1, 5-Phosphomutase Ec:5.4.2.7 | 2-Deoxy-D-ribose 1-phosphate <=> 2-deoxy-D-ribose 5-phosphate(2-) | cytosol | 5.4.2.7 | AMCSP02_RS07155 | -

Genes: AMCSP02_RS07220, 914130.3.363_1.peg, AMCSP02_RS06215, 914130.3.1225_46.peg, 914130.3.421_18.peg, AMCSP02_RS07480, 914130.3.1420_32.peg, AMCSP02_RS07155, AMCSP02_RS08520, AMCSP02_RS03720, AMCSP02_RS13515, AMCSP02_RS12405, AMCSP02_RS07150, 914130.3.1996_43.peg, 914130.3.1997_44.peg, 914130.3.41_42.peg, AMCSP02_RS09205

Subsystem: Pentose phosphate pathway